AGORA2 Peptoniphilus nov ERR2221395: Alanine and aspartate metabolism
Organism: Peptoniphilus nov ERR2221395
4 reactions and 5 genes.
Reactions are grouped by the subsystem they have in other AGORA2 strains.

reaction | equation | compartment | EC | gene rule | PMID
ALAR: Alanine Racemase | L-alanine <-> D-alanine | cytoplasm | 5.1.1.1 | ERR2221395.contigs.RAST.CDS.1532 | -
ALAALA: D-alanine--D-alanine ligase (EC 6.3.2.4) | 2 D-alanine + ATP -> ADP + D-Alanyl-D-alanine + proton + hydrogenphosphate | cytoplasm | 6.3.2.4 | - | -
ASNS2: asparagine synthetase | L-aspartate + ATP + Ammonium -> AMP + L-asparagine + proton + Diphosphate | cytoplasm | 6.3.1.1 | ERR2221395.contigs.RAST.CDS.1542 | -
ASPTA: Aspartate Transaminase | 2-Oxoglutarate + L-aspartate <-> L-glutamate + Oxaloacetate | cytoplasm | 2.6.1.1 | ERR2221395.contigs.RAST.CDS.456 or ERR2221395.contigs.RAST.CDS.190 or ERR2221395.contigs.RAST.CDS.1246 | -

Genes: ERR2221395.contigs.RAST.CDS.1532, ERR2221395.contigs.RAST.CDS.1542, ERR2221395.contigs.RAST.CDS.456, ERR2221395.contigs.RAST.CDS.190, ERR2221395.contigs.RAST.CDS.1246